Path2Models BMID000000140864: Galactose metabolism
Organism: Methylobacterium populi (strain ATCC BAA-705 / NCIMB 13946 / BJ001)
9 reactions and 14 genes.
The model assigns no subsystems; reactions are grouped by the KEGG pathway of their KEGG reaction, so a group may be only a fragment of its pathway. Arrows are two-way because the pipeline did not curate directions.

- alpha-D-glucose 6-phosphate(2-) <-> alpha-D-glucose 1-phosphate(2-) in the intracellular. alpha-D-Glucose 1-phosphate 1,6-phosphomutase (EC 5.4.2.10, 5.4.2.2, 5.4.2.5, 5.4.2.6, 5.4.2.8), encoded by MPOP_RS14995 [Mpop_3010] or MPOP_RS22765 [Mpop_4607] or MetaCyc_GHMI_3064_MONOMER or MetaCyc_GHMI_3608_MONOMER or MetaCyc_GHMI_4671_MONOMER.
- H(+) + diphosphate(3-) + UDP-D-glucose(2-) <-> H(+) + UTP (3-) + alpha-D-glucose 1-phosphate(2-) in the intracellular. UTP:alpha-D-glucose-1-phosphate uridylyltransferase (EC 2.7.7.9), encoded by galU [Mpop_3472] or MetaCyc_GHMI_3528_MONOMER.
- alpha-D-galactose 1-phosphate(2-) + UDP-D-glucose(2-) <-> alpha-D-glucose 1-phosphate(2-) + UDP-alpha-D-galactose in the intracellular. UDP-glucose:alpha-D-galactose-1-phosphate uridylyltransferase (EC 2.7.7.12), no gene assigned.
- UDP-D-glucose(2-) <-> UDP-alpha-D-galactose in the intracellular. UDP-glucose 4-epimerase (EC 5.1.3.2), encoded by MPOP_RS06355 [Mpop_1271] or MPOP_RS09965 [Mpop_1995] or galE [Mpop_3471] or MetaCyc_GHMI_3527_MONOMER.
- UDP-alpha-D-galactose <-> UDP-alpha-D-galactofuranose in the intracellular. UDP-D-galactopyranose furanomutase (EC 5.4.99.9), no gene assigned.
- H(+) + alpha-D-glucose 6-phosphate(2-) + ADP <-> ATP + alpha-D-glucose in the intracellular. ATP:alpha-D-glucose 6-phosphotransferase (EC 2.7.1.1, 2.7.1.2), encoded by MPOP_RS24280 [Mpop_4908].
- H2O + alpha-D-glucose 6-phosphate(2-) <-> phosphate + alpha-D-glucose in the intracellular. alpha-D-Glucose 6-phosphate phosphohydrolase (EC 3.1.3.9), encoded by MPOP_RS24280 [Mpop_4908].
- sucrose + H2O <-> beta-D-fructofuranose + D-glucopyranose in the intracellular. sucrose glucohydrolase (EC 3.2.1.10, 3.2.1.20, 3.2.1.26, 3.2.1.48), encoded by MPOP_RS09930 [Mpop_1988].
- H2O + N-acetyl-D-galactosamine 6-phosphate <-> acetate + D-galactosamine 6-phosphate in the intracellular. N-acetyl-D-galactosamine 6-phosphate amidohydrolase (EC 3.5.1.25), encoded by MetaCyc_GHMI_4908_MONOMER.